A KEGG organism pathway
Organism: Plantactinospora sp. BC1 (Prokaryotes > Bacteria > Actinomycetota > Plantactinospora)
The steps and any description are KEGG's general ones. This genome's genes are matched to them by orthology.

Genes:
- C6361_00715: glycoside hydrolase family 2 [K01190; EC 3.2.1.23]
- C6361_08180: hypothetical protein [K12373; EC 3.2.1.52]
- C6361_22255: beta-N-acetylhexosaminidase [K12373; EC 3.2.1.52]
- C6361_31395: beta-N-acetylhexosaminidase [K12373; EC 3.2.1.52]
- C6361_25570: beta-mannosidase [K01192; EC 3.2.1.25]
- C6361_00945: alpha-L-fucosidase [K15923; EC 3.2.1.51]
- C6361_27580: alpha-L-fucosidase [K15923; EC 3.2.1.51]

Name of this pathway: Other glycan degradation - Plantactinospora sp. BC1
KEGG pathway plab00511
Class: Metabolism > Glycan biosynthesis and metabolism
